One subsystem of filtered-Reactions.tbl (DriesClose/Validation-PaRMMoSaHN), a genome-scale metabolic model of an organism or community that the file does not name: 3 reactions and 1 gene.

reaction | equation | compartment | EC | gene rule | PMID
Allantoin amidohydrolase | H2O + Allantoin → Allantoate | cytosol | 3.5.2.5 | KDHFCO_07845 | -
Allantoin amidohydrolase | H2O + (R)-Allantoin → Allantoate | cytosol | 3.5.2.5 | KDHFCO_07845 | -
(S)(+)-Allantoin amidohydrolase | H2O + (S)-(+)-allantoin → Allantoate | cytosol | 3.5.2.5 | KDHFCO_07845 | -

Subsystem: allantoin degradation to ureidoglycolate I (urea producing)